sucrose degradation in Arabidopsis thaliana
Subsystem of Arnold2014_fum2_Cold_Loopless_Cyclic_Nmin (HAHerrmann/FluxSamplingCol0Fum2), a genome-scale metabolic model of Arabidopsis thaliana. It holds 3 reactions and 10 genes.

reaction | equation | compartment | EC | gene rule | PMID
SucS_c: Suc synthase | Sucrose + Uridine diphosphate <=> UDP-Glucose + Fructose | cytosol | 2.4.1.13 | 4*(SUS1 [AT5G20830] or SUS2 [AT5G49190] or SUS4 [AT3G43190]) | -
FrcK_c: Fructokinase | Adenosine triphosphate + Fructose => Adenosine diphosphate + Fructose 6-phosphate + H+, proton | cytosol | 2.7.1.4 | FLN1 [AT3G54090] or HXK2 [AT2G19860] or AT2G31390 or AT3G59480 | -
FrcFD_c: Fructofuranosidase | Sucrose + H2O, water => Glucose + Fructose | cytosol | 3.2.1.26 | CINV1 [AT1G35580] or CINV2 [AT4G09510] | -

Genes: 4*, SUS1, SUS2, SUS4, CINV1, CINV2, FLN1, HXK2, AT2G31390, AT3G59480